A KEGG organism pathway
Organism: Rhizobium sp. N731 (Prokaryotes > Bacteria > Alphaproteobacteria > Rhizobium)
Projected from a reference pathway through KEGG orthologs, so not all of it need apply to this organism.

Reaction sequence 1 (genes listed for only part of it):
1. Palmitoyl-CoA => trans-Hexadec-2-enoyl-CoA. Palmitoyl-CoA + FAD <=> trans-Hexadec-2-enoyl-CoA + FADH2 (R01279, EC 1.3.8.7). Catalysed by acyl-CoA dehydrogenase: AMK02_CH04170, AMK02_PB00198.
2. trans-Hexadec-2-enoyl-CoA <=> (S)-3-Hydroxyhexadecanoyl-CoA. (S)-3-Hydroxyhexadecanoyl-CoA <=> trans-Hexadec-2-enoyl-CoA + H2O (R04738, EC 4.2.1.17). Catalysed by enoyl-CoA hydratase: fadB (AMK02_CH00370); 3-hydroxyacyl-CoA dehydrogenase / enoyl-CoA hydratase / 3-hydroxybutyryl-CoA epimerase: fadJ (AMK02_CH00593).
3. (S)-3-Hydroxyhexadecanoyl-CoA <=> 3-Oxopalmitoyl-CoA. (S)-3-Hydroxyhexadecanoyl-CoA + NAD+ <=> 3-Oxopalmitoyl-CoA + NADH + H+ (R04737, EC 1.1.1.35). Catalysed by 3-hydroxyacyl-CoA dehydrogenase / enoyl-CoA hydratase / 3-hydroxybutyryl-CoA epimerase: fadJ.
4. 3-Oxopalmitoyl-CoA <=> Tetradecanoyl-CoA + Acetyl-CoA. Reaction R03991. No gene is listed for this step.
5. Tetradecanoyl-CoA => trans-Tetradec-2-enoyl-CoA. Tetradecanoyl-CoA + FAD <=> trans-Tetradec-2-enoyl-CoA + FADH2 (R03990, EC 1.3.8.7). Catalysed by acyl-CoA dehydrogenase: AMK02_CH04170, AMK02_PB00198.
6. trans-Tetradec-2-enoyl-CoA <=> (S)-3-Hydroxytetradecanoyl-CoA. (S)-3-Hydroxytetradecanoyl-CoA <=> trans-Tetradec-2-enoyl-CoA + H2O (R04740, EC 4.2.1.17). Catalysed by enoyl-CoA hydratase: fadB; 3-hydroxyacyl-CoA dehydrogenase / enoyl-CoA hydratase / 3-hydroxybutyryl-CoA epimerase: fadJ.
7. (S)-3-Hydroxytetradecanoyl-CoA <=> 3-Oxotetradecanoyl-CoA. (S)-3-Hydroxytetradecanoyl-CoA + NAD+ <=> 3-Oxotetradecanoyl-CoA + NADH (R04739, EC 1.1.1.35). Catalysed by 3-hydroxyacyl-CoA dehydrogenase / enoyl-CoA hydratase / 3-hydroxybutyryl-CoA epimerase: fadJ.
8. 3-Oxotetradecanoyl-CoA <=> Lauroyl-CoA + Acetyl-CoA. Reaction R03858. No gene is listed for this step.
9. Lauroyl-CoA => 2-trans-Dodecenoyl-CoA. Lauroyl-CoA + FAD <=> 2-trans-Dodecenoyl-CoA + FADH2 (R03857, EC 1.3.8.7). Catalysed by acyl-CoA dehydrogenase: AMK02_CH04170, AMK02_PB00198.
10. 2-trans-Dodecenoyl-CoA <=> (S)-3-Hydroxydodecanoyl-CoA. (S)-3-Hydroxydodecanoyl-CoA <=> 2-trans-Dodecenoyl-CoA + H2O (R04170, EC 4.2.1.17). Catalysed by enoyl-CoA hydratase: fadB; 3-hydroxyacyl-CoA dehydrogenase / enoyl-CoA hydratase / 3-hydroxybutyryl-CoA epimerase: fadJ.
11. (S)-3-Hydroxydodecanoyl-CoA <=> 3-Oxododecanoyl-CoA. (S)-3-Hydroxydodecanoyl-CoA + NAD+ <=> 3-Oxododecanoyl-CoA + NADH + H+ (R04741, EC 1.1.1.35). Catalysed by 3-hydroxyacyl-CoA dehydrogenase / enoyl-CoA hydratase / 3-hydroxybutyryl-CoA epimerase: fadJ.
12. 3-Oxododecanoyl-CoA <=> Decanoyl-CoA + Acetyl-CoA. Reaction R04742. No gene is listed for this step.
13. Decanoyl-CoA => trans-Dec-2-enoyl-CoA. Decanoyl-CoA + FAD <=> trans-Dec-2-enoyl-CoA + FADH2 (R04754, EC 1.3.8.7). Catalysed by acyl-CoA dehydrogenase: AMK02_CH04170, AMK02_PB00198.
14. trans-Dec-2-enoyl-CoA <=> (S)-Hydroxydecanoyl-CoA. (S)-Hydroxydecanoyl-CoA <=> trans-Dec-2-enoyl-CoA + H2O (R04744, EC 4.2.1.17). Catalysed by enoyl-CoA hydratase: fadB; 3-hydroxyacyl-CoA dehydrogenase / enoyl-CoA hydratase / 3-hydroxybutyryl-CoA epimerase: fadJ.
15. (S)-Hydroxydecanoyl-CoA <=> 3-Oxodecanoyl-CoA. Reaction R04743. No gene is listed for this step.
16. 3-Oxodecanoyl-CoA <=> Octanoyl-CoA + Acetyl-CoA. Reaction R03778. No gene is listed for this step.
17. Octanoyl-CoA => trans-Oct-2-enoyl-CoA. Octanoyl-CoA + FAD <=> trans-Oct-2-enoyl-CoA + FADH2 (R03777, EC 1.3.8.7). Catalysed by acyl-CoA dehydrogenase: AMK02_CH04170, AMK02_PB00198.
18. trans-Oct-2-enoyl-CoA <=> (S)-3-Hydroxyoctanoyl-CoA. (S)-3-Hydroxyoctanoyl-CoA <=> trans-Oct-2-enoyl-CoA + H2O (R04746, EC 4.2.1.17). Catalysed by enoyl-CoA hydratase: fadB; 3-hydroxyacyl-CoA dehydrogenase / enoyl-CoA hydratase / 3-hydroxybutyryl-CoA epimerase: fadJ.
19. (S)-3-Hydroxyoctanoyl-CoA <=> 3-Oxooctanoyl-CoA. (S)-3-Hydroxyoctanoyl-CoA + NAD+ <=> 3-Oxooctanoyl-CoA + NADH + H+ (R04745, EC 1.1.1.35). Catalysed by 3-hydroxyacyl-CoA dehydrogenase / enoyl-CoA hydratase / 3-hydroxybutyryl-CoA epimerase: fadJ.
20. 3-Oxooctanoyl-CoA <=> Hexanoyl-CoA + Acetyl-CoA. Reaction R04747. No gene is listed for this step.
21. Hexanoyl-CoA => trans-Hex-2-enoyl-CoA. Hexanoyl-CoA + FAD <=> trans-Hex-2-enoyl-CoA + FADH2 (R04751, EC 1.3.8.1, 1.3.8.7). Catalysed by butyryl-CoA dehydrogenase: AMK02_PB00086; acyl-CoA dehydrogenase: AMK02_CH04170, AMK02_PB00198.
22. trans-Hex-2-enoyl-CoA <=> (S)-Hydroxyhexanoyl-CoA. (S)-Hydroxyhexanoyl-CoA <=> trans-Hex-2-enoyl-CoA + H2O (R04749, EC 4.2.1.17). Catalysed by enoyl-CoA hydratase: fadB; 3-hydroxyacyl-CoA dehydrogenase / enoyl-CoA hydratase / 3-hydroxybutyryl-CoA epimerase: fadJ.
23. (S)-Hydroxyhexanoyl-CoA <=> 3-Oxohexanoyl-CoA. (S)-Hydroxyhexanoyl-CoA + NAD+ <=> 3-Oxohexanoyl-CoA + NADH + H+ (R04748, EC 1.1.1.35). Catalysed by 3-hydroxyacyl-CoA dehydrogenase / enoyl-CoA hydratase / 3-hydroxybutyryl-CoA epimerase: fadJ.
24. 3-Oxohexanoyl-CoA <=> Butanoyl-CoA + Acetyl-CoA. Acetyl-CoA + Butanoyl-CoA <=> CoA + 3-Oxohexanoyl-CoA (R01177, EC 2.3.1.9). Catalysed by acetyl-CoA C-acetyltransferase: fadA (AMK02_CH00592), phbA (AMK02_CH04144), AMK02_PB00085, vraB (AMK02_PD00015).
25. Butanoyl-CoA => Crotonoyl-CoA. Butanoyl-CoA + FAD <=> FADH2 + Crotonoyl-CoA (R01175, EC 1.3.8.1, 1.3.8.7). Catalysed by butyryl-CoA dehydrogenase: AMK02_PB00086; acyl-CoA dehydrogenase: AMK02_CH04170, AMK02_PB00198.
26. Crotonoyl-CoA <=> (S)-3-Hydroxybutanoyl-CoA. (S)-3-Hydroxybutanoyl-CoA <=> Crotonoyl-CoA + H2O (R03026, EC 4.2.1.17). Catalysed by enoyl-CoA hydratase: fadB; 3-hydroxyacyl-CoA dehydrogenase / enoyl-CoA hydratase / 3-hydroxybutyryl-CoA epimerase: fadJ.
27. (S)-3-Hydroxybutanoyl-CoA <=> Acetoacetyl-CoA. (S)-3-Hydroxybutanoyl-CoA + NAD+ <=> Acetoacetyl-CoA + NADH + H+ (R01975, EC 1.1.1.35). Catalysed by 3-hydroxyacyl-CoA dehydrogenase / enoyl-CoA hydratase / 3-hydroxybutyryl-CoA epimerase: fadJ.
28. Acetoacetyl-CoA <=> Acetyl-CoA. 2 Acetyl-CoA <=> CoA + Acetoacetyl-CoA (R00238, EC 2.3.1.9). Catalysed by acetyl-CoA C-acetyltransferase: fadA, phbA, AMK02_PB00085, vraB.

Further reactions:
* Hexadecanoic acid <=> Palmitoyl-CoA. ATP + Hexadecanoic acid + CoA <=> AMP + Palmitoyl-CoA + Diphosphate (R01280, EC 6.2.1.3). Catalysed by long-chain-fatty-acid---CoA ligase: fadD (AMK02_CH00495).
* (S)-3-Hydroxybutanoyl-CoA <=> (R)-3-Hydroxybutanoyl-CoA (R03276, EC 5.1.2.3). Catalysed by 3-hydroxyacyl-CoA dehydrogenase / enoyl-CoA hydratase / 3-hydroxybutyryl-CoA epimerase: fadJ.
* Acyl-carrier protein + Long-chain fatty acid <=> Long-chain acyl-[acyl-carrier protein]. ATP + Long-chain fatty acid + Acyl-carrier protein <=> AMP + Diphosphate + Long-chain acyl-[acyl-carrier protein] (R01406, EC 6.2.1.20). Catalysed by acyl-[acyl-carrier-protein]-phospholipid O-acyltransferase / long-chain-fatty-acid--[acyl-carrier-protein] ligase: aas (AMK02_CH01064).
* Glutaryl-CoA => Crotonoyl-CoA. Glutaryl-CoA + FAD <=> FADH2 + Crotonoyl-CoA + CO2 (R02487, EC 1.3.8.6). Catalysed by glutaryl-CoA dehydrogenase: gcdH (AMK02_PE00283).
* Primary alcohol <=> Aldehyde. Primary alcohol + NAD+ <=> Aldehyde + NADH + H+ (R00623, EC 1.1.1.1). Catalysed by S-(hydroxymethyl)glutathione dehydrogenase / alcohol dehydrogenase: adhI-2 (AMK02_CH02296), adhI-1 (AMK02_PD00342); alcohol dehydrogenase, propanol-preferring: adhA-1 (AMK02_CH00634), AMK02_CH01233, AMK02_PC00037.
* Aldehyde <=> Fatty acid. Aldehyde + NAD+ + H2O <=> Fatty acid + NADH + H+ (R00631, EC 1.2.1.3). Catalysed by aldehyde dehydrogenase (NAD+): AMK02_PD00293, AMK02_PD00317.
* Oxidized rubredoxin => Reduced rubredoxin. 2 Reduced rubredoxin + NAD+ + H+ <=> 2 Oxidized rubredoxin + NADH (R02000, EC 1.18.1.3). Catalysed by 3-phenylpropionate/trans-cinnamate dioxygenase ferredoxin reductase component: AMK02_CH01392, AMK02_CH02732, AMK02_PE00460.

This pathway is Fatty acid degradation - Rhizobium sp. N731.
KEGG pathway rhx00071
Class: Metabolism > Lipid metabolism

Modules complete in this genome:
* beta-Oxidation, acyl-CoA synthesis (M00086)
